A KEGG organism pathway
Organism: Bombyx mandarina (wild silkworm) (Eukaryotes > Animals > Insects > Lepidoptera)
The steps and any description are KEGG's general ones. This genome's genes are matched to them by orthology.

Reaction sequence 1
Step 1: D-Fructose 6-phosphate => D-Glucosamine 6-phosphate. L-Glutamine + D-Fructose 6-phosphate <=> L-Glutamate + D-Glucosamine 6-phosphate (R00768, EC 2.6.1.16). Catalysed by glutamine---fructose-6-phosphate transaminase (isomerizing): 114241624.
Step 2: D-Glucosamine 6-phosphate => N-Acetyl-D-glucosamine 6-phosphate. Acetyl-CoA + D-Glucosamine 6-phosphate <=> CoA + N-Acetyl-D-glucosamine 6-phosphate (R02058, EC 2.3.1.4). Catalysed by glucosamine-phosphate N-acetyltransferase: Gnpnat (114249340).
Step 3: N-Acetyl-D-glucosamine 6-phosphate <=> N-Acetyl-alpha-D-glucosamine 1-phosphate (R08193, EC 5.4.2.3). Catalysed by phosphoacetylglucosamine mutase: nst (114244287).
Step 4: N-Acetyl-alpha-D-glucosamine 1-phosphate => UDP-N-acetyl-alpha-D-glucosamine. UTP + N-Acetyl-alpha-D-glucosamine 1-phosphate <=> Diphosphate + UDP-N-acetyl-alpha-D-glucosamine (R00416, EC 2.7.7.23). Catalysed by UDP-N-acetylglucosamine/UDP-N-acetylgalactosamine diphosphorylase: mmy (114250481).

Reaction sequence 2
Step 1: D-Mannose => D-Mannose 6-phosphate. ATP + D-Mannose <=> ADP + D-Mannose 6-phosphate (R01326, EC 2.7.1.1). Catalysed by hexokinase: Hex-A (114245553), 114248692.
Step 2: D-Mannose 6-phosphate <=> D-Mannose 1-phosphate (R01818, EC 5.4.2.8). Catalysed by phosphomannomutase: Pmm2 (114244628).
Step 3: D-Mannose 1-phosphate => GDP-mannose. GTP + D-Mannose 1-phosphate <=> Diphosphate + GDP-mannose (R00885, EC 2.7.7.13). Catalysed by mannose-1-phosphate guanylyltransferase: Gmppb (114249515), Gmppa (114250709).

Reaction sequence 3
Step 1: alpha-D-Galactose => alpha-D-Galactose 1-phosphate. ATP + alpha-D-Galactose <=> ADP + alpha-D-Galactose 1-phosphate (R01092, EC 2.7.1.6). Catalysed by galactokinase: 114241343.
Step 2: alpha-D-Galactose 1-phosphate => UDP-alpha-D-galactose. UDP-glucose + alpha-D-Galactose 1-phosphate <=> D-Glucose 1-phosphate + UDP-alpha-D-galactose (R00955, EC 2.7.7.12). Catalysed by UDPglucose--hexose-1-phosphate uridylyltransferase: Galt (114250473).

Reaction sequence 4
Step 1: GDP-mannose => GDP-4-dehydro-6-deoxy-D-mannose. GDP-mannose <=> GDP-4-dehydro-6-deoxy-D-mannose + H2O (R00888, EC 4.2.1.47). Catalysed by GDPmannose 4,6-dehydratase: Gmd (114244436).
Step 2: GDP-4-dehydro-6-deoxy-D-mannose => GDP-L-fucose. GDP-L-fucose + NADP+ <=> GDP-4-dehydro-6-deoxy-D-mannose + NADPH + H+ (R05692, EC 1.1.1.271). Catalysed by GDP-L-fucose synthase: Gmer (114253454).

Reaction sequence 5 (genes listed for only part of it)
Step 1: alpha-D-Glucose => alpha-D-Glucose 6-phosphate. ATP + alpha-D-Glucose <=> ADP + alpha-D-Glucose 6-phosphate (R01786, EC 2.7.1.1). Catalysed by hexokinase: Hex-A, 114248692.
Step 2: alpha-D-Glucose 6-phosphate => D-Glucose 1-phosphate. D-Glucose 1-phosphate <=> alpha-D-Glucose 6-phosphate (R00959, EC 5.4.2.2). Catalysed by phosphoglucomutase: Pgm1 (114250813); phosphoglucomutase / phosphopentomutase: Pgm2a (114243511).
Step 3: D-Glucose 1-phosphate => UDP-glucose. Reaction R00289. No gene is listed for this step.

Reaction sequence 6 (genes listed for only part of it)
Step 1: UDP-glucose => UDP-glucuronate. UDP-glucose + H2O + 2 NAD+ <=> UDP-glucuronate + 2 NADH + 2 H+ (R00286, EC 1.1.1.22). Catalysed by UDPglucose 6-dehydrogenase: sgl (114248487).
Step 2: UDP-glucuronate => UDP-D-xylose. UDP-glucuronate <=> UDP-D-xylose + CO2 (R01384, EC 4.1.1.35). Catalysed by UDP-glucuronate decarboxylase: Uxs (114247979).
Step 3: UDP-D-xylose <=> UDP-L-arabinose. Reaction R01473. No gene is listed for this step.

Further reactions
N-Acetyl-D-mannosamine 6-phosphate => N-Acetylneuraminate 9-phosphate. N-Acetylneuraminate 9-phosphate + Orthophosphate <=> N-Acetyl-D-mannosamine 6-phosphate + Phosphoenolpyruvate + H2O (R04435, EC 2.5.1.56, 2.5.1.57). Catalysed by sialic acid synthase: NANS (114246626).
N-Acetylneuraminate 9-phosphate => N-Acetylneuraminate. N-Acetylneuraminate 9-phosphate + H2O <=> N-Acetylneuraminate + Orthophosphate (R01805, EC 3.1.3.29). Catalysed by N-acylneuraminate-9-phosphatase: 114249335.
D-Fructose 6-phosphate <=> D-Mannose 6-phosphate. D-Mannose 6-phosphate <=> D-Fructose 6-phosphate (R00772, EC 5.3.1.8). Catalysed by mannose-6-phosphate isomerase: Mpi (114239924).
N-Acetyl-alpha-D-galactosamine 1-phosphate => UDP-N-acetyl-D-galactosamine. UTP + N-Acetyl-alpha-D-galactosamine 1-phosphate <=> Diphosphate + UDP-N-acetyl-D-galactosamine (R10183, EC 2.7.7.83). Catalysed by UDP-N-acetylglucosamine/UDP-N-acetylgalactosamine diphosphorylase: mmy.
D-Mannose 6-phosphate => 3-Deoxy-D-glycero-D-galacto-non-2-ulopyranosonate 9-phosphate. Phosphoenolpyruvate + D-Mannose 6-phosphate + H2O <=> 3-Deoxy-D-glycero-D-galacto-non-2-ulopyranosonate 9-phosphate + Orthophosphate (R11439, EC 2.5.1.132). Catalysed by sialic acid synthase: NANS.
myo-Inositol => D-Glucuronate. myo-Inositol + Oxygen <=> D-Glucuronate + H2O (R01184, EC 1.13.99.1). Catalysed by inositol oxygenase: 114252820, 114252915.
N-Acetyl-D-glucosamine => N-Acetyl-D-glucosamine 6-phosphate. ATP + N-Acetyl-D-glucosamine <=> ADP + N-Acetyl-D-glucosamine 6-phosphate (R01201, EC 2.7.1.59). Catalysed by N-acetylglucosamine kinase: 114248094.
UDP-glucose <=> UDP-alpha-D-galactose (R00291, EC 5.1.3.2). Catalysed by UDP-glucose 4-epimerase: LOC114239489 (114239489), Gale (114245068).
alpha-D-Glucose 6-phosphate <=> D-Fructose 6-phosphate (R13199, EC 5.3.1.9). Catalysed by glucose-6-phosphate isomerase: Pgi (114247853).
D-Fructose => D-Fructose 6-phosphate. ATP + D-Fructose <=> ADP + D-Fructose 6-phosphate (R00760, EC 2.7.1.1). Catalysed by hexokinase: Hex-A, 114248692.
D-Glucosamine => D-Glucosamine 6-phosphate. ATP + D-Glucosamine <=> ADP + D-Glucosamine 6-phosphate (R01961, EC 2.7.1.1). Catalysed by hexokinase: Hex-A, 114248692.
N-Acetyl-D-galactosamine => N-Acetyl-alpha-D-galactosamine 1-phosphate. N-Acetyl-D-galactosamine + ATP <=> N-Acetyl-alpha-D-galactosamine 1-phosphate + ADP (R08967, EC 2.7.1.157). Catalysed by N-acetylgalactosamine kinase: Galk (114244077).

Name of this pathway: Biosynthesis of nucleotide sugars - Bombyx mandarina (wild silkworm)
KEGG pathway bman01250
Class: Pathway map

Modules complete in this genome
UDP-Gal biosynthesis, Gal => UDP-Gal (M00554)
UDP-GlcNAc biosynthesis, eukaryotes, Fru-6P => UDP-GlcNAc (M00892)
GDP-L-Fuc biosynthesis, GDP-Man => GDP-L-Fuc (M01016)
UDP-GlcNAc biosynthesis, GlcNAc => UDP-GlcNAc (M01003)
GDP-Man biosynthesis, Man => GDP-Man (M01015)
GDP-Man biosynthesis, Fru-6P => GDP-Man (M01000)
